iMiceBrain_APOE_annotated_FINAL (BaloniLab/iMiceBrain): genome-scale metabolic model of Mus musculus
File iMiceBrain_APOE_annotated_FINAL.mat in the GitHub repository BaloniLab/iMiceBrain.

The model has 6041 reactions, 3111 metabolites and 1690 genes. Metabolites by compartment: cytoplasm 1192, mitochondrion 543, extracellular 527, endoplasmic Reticulum 346, peroxisome 221, Golgi apparatus 112, lysosome 103, nucleus 66, inner mitochondrial membrane 1.

Subsystems (reactions, genes):
- Transport, extracellular: 1729, 260
- Fatty acid oxidation: 697, 81
- Exchange/demand reaction: 391, 4
- Transport, mitochondrial: 363, 53
- Fatty acid synthesis: 228, 58
- Cholesterol metabolism: 192, 33
- Nucleotide interconversion: 161, 114
- Glycerophospholipid metabolism: 153, 112
- Transport, endoplasmic reticular: 143, 16
- Transport, peroxisomal: 129, 13
- Drug metabolism: 122, 41
- Bile acid synthesis: 117, 55
- Miscellaneous: 104, 95
- Sphingolipid metabolism: 87, 118
- Transport, lysosomal: 75, 26
- Inositol phosphate metabolism: 62, 87
- Folate metabolism: 56, 13
- Eicosanoid metabolism: 54, 29
- Tyrosine metabolism: 51, 36
- Glycosphingolipid metabolism: 47, 30
- Transport, nuclear: 47, 2
- Steroid metabolism: 47, 42
- Transport, golgi apparatus: 46, 10
- Glycolysis/gluconeogenesis: 42, 77
- Starch and sucrose metabolism: 36, 25
- Arginine and proline metabolism: 35, 26
- Glycine, serine, alanine, and threonine metabolism: 35, 27
- Tryptophan metabolism: 34, 44
- Valine, leucine, and isoleucine metabolism: 33, 34
- Methionine and cysteine metabolism: 32, 26
- Pentose phosphate pathway: 31, 19
- Pyruvate metabolism: 31, 35
- Aminosugar metabolism: 27, 24
- Urea cycle: 25, 18
- Phenylalanine metabolism: 25, 32
- Pyrimidine catabolism: 24, 24
- Purine catabolism: 24, 23
- Keratan sulfate synthesis: 22, 19
- Keratan sulfate degradation: 21, 8
- Pyrimidine synthesis: 21, 21
- Vitamin A metabolism: 21, 17
- NAD metabolism: 21, 28
- Citric acid cycle: 20, 28
- Chondroitin synthesis: 20, 28
- Arachidonic acid metabolism: 19, 19
- Lysine metabolism: 17, 42
- Fructose and mannose metabolism: 16, 21
- Glutamate metabolism: 15, 15
- Purine synthesis: 15, 9
- Glutathione metabolism: 15, 17
- Heme synthesis: 14, 10
- Glyoxylate and dicarboxylate metabolism: 13, 29
- Phosphatidylinositol phosphate metabolism: 13, 11
- CoA synthesis: 12, 10
- Biotin metabolism: 12, 2
- Propanoate metabolism: 11, 39
- Alanine and aspartate metabolism: 11, 12
- Androgen and estrogen synthesis and metabolism: 11, 14
- Beta-Alanine metabolism: 10, 15
- Oxidative phosphorylation: 10, 102
- Taurine and hypotaurine metabolism: 8, 6
- Leukotriene metabolism: 8, 22
- Triacylglycerol synthesis: 8, 20
- O-glycan metabolism: 8, 19
- Galactose metabolism: 7, 10
- Histidine metabolism: 7, 6
- Vitamin B2 metabolism: 7, 9
- ROS detoxification: 7, 4
- Vitamin C metabolism: 7, 11
- Tetrahydrobiopterin metabolism: 6, 5
- Exchange and demand reactions: 6, 0
- Vitamin B6 metabolism: 6, 2
- Thiamine metabolism: 6, 2
- N-glycan degradation: 5, 5
- N-glycan synthesis: 5, 1
- Squalene and cholesterol synthesis: 5, 6
- Hyaluronan metabolism: 5, 7
- Reactions with no subsystem: 4, 2
- N-glycan metabolism: 4, 5
- R group synthesis: 4, 0
- C5-branched dibasic acid metabolism: 4, 3
- Heme degradation: 3, 4
- CoA catabolism: 3, 6
- D-alanine metabolism: 3, 3
- Nucleotide salvage pathway: 3, 2
- Vitamin E metabolism: 2, 0
- Lipoate metabolism: 1, 1
- Cytochrome metabolism: 1, 4
- Butanoate metabolism: 1, 6
- Nucleotide metabolism: 1, 1
- Nucleotide sugar metabolism: 1, 1

Biomass reaction Generic Human Biomass Reaction: 0.053446 Uridine-5'-TrIphosphate [cytoplasm] + 20.6508 Water [cytoplasm] + 0.35926 L-Arginine [cytoplasm] + 20.7045 Adenosine Triphosphate [cytoplasm] + 0.126406 L-Histidine [cytoplasm] + 0.154463 Phosphatidylcholine [cytoplasm] + 0.392525 L-Serine [cytoplasm] + 0.286078 L-Isoleucine [cytoplasm] + 0.325996 L-Glutamine [cytoplasm] + 0.159671 L-Tyrosine [cytoplasm] + 0.385872 L-Glutamate [cytoplasm] + 0.020401 Cholesterol [cytoplasm] + 0.013183 Deoxyadenosine Triphosphate [nucleus] + 0.039036 Cytidine-5'-Triphosphate [cytoplasm] + 0.505626 L-Alanine [cytoplasm] + 0.592114 L-Lysine [cytoplasm] + 0.055374 Phosphatidylethanolamine [cytoplasm] + 0.279425 L-Asparagine [cytoplasm] + 0.036117 Guanosine-5'-Triphosphate [cytoplasm] + 0.412484 L-Proline [cytoplasm] + 0.153018 L-Methionine [cytoplasm] + 0.275194 D-Glucose 6-Phosphate [cytoplasm] + 0.046571 L-Cysteine [cytoplasm] + 0.538891 Glycine [cytoplasm] + 0.545544 L-Leucine [cytoplasm] + 0.013306 L-Tryptophan [cytoplasm] + 0.023315 1-Phosphatidyl-1D-Myo-Inositol [cytoplasm] + 0.259466 L-Phenylalanine [cytoplasm] + 0.002914 Phosphatidylglycerol [cytoplasm] + 0.011658 Cardiolipin [cytoplasm] + 0.009442 Deoxycytidine-5'-Triphosphate [nucleus] + 0.352607 L-Aspartate [cytoplasm] + 0.31269 L-Threonine [cytoplasm] + 0.017486 Sphingomyelin [cytoplasm] + 0.009898 Deoxyguanosine-5'-Triphosphate [nucleus] + 0.013091 Deoxythymidine-5'-Triphosphate [nucleus] + 0.005829 Phosphatidylserine [cytoplasm] + 0.352607 L-Valine [cytoplasm] => 20.6508 Proton [cytoplasm] + 20.6508 Adenosine Diphosphate [cytoplasm] + 20.6508 Orthophosphate [cytoplasm]